# Phosphatidylcholine Biosynthesis PC(16:1(9Z)/16:1(9Z)) (SMP0002598, PW002868)

Organism: Saccharomyces cerevisiae
Category: Metabolite Pathway / Metabolic

## Description
Phosphatidyl ethanolamine reacts with S-adenosylmethionine through a phosphatdylethanolamine N-methyltransferase resulting in the release of hydrogen ion and S-adenosylhomocysteine an a PE-NMe. The PE-NMe reacts with S'-adenosylmethionine through a phosphotidyl-N-methylethanolamine N-methyltransferase resulting in the release of hydrogen ion, s-adenosylhomocysteine and PE-NMe2. The PE-NMe2 reacts with s-adenosylmethionine through a phosphotidyl-N-methylethanolamine N-methyltransferase resuilting in the release of hydrogen ion, s-adenosylhomocysteine and PC

## Proteins
Phosphatidyl-N-methylethanolamine N-methyltransferase (OPI3, P05375); Phosphatidylethanolamine N-methyltransferase (CHO2, P05374)

## Metabolites
Hydrogen Ion; PC(16:1(9Z)/16:1(9Z)); PE(16:1(9Z)/16:1(9Z)); PE-NMe(16:1(9Z)/16:1(9Z)); PE-NMe2(16:1(9Z)/16:1(9Z)); S-Adenosylhomocysteine; S-Adenosylmethionine

## Reactions
1. PE(16:1(9Z)/16:1(9Z)) + S-Adenosylmethionine => S-Adenosylhomocysteine + Hydrogen Ion + PE-NMe(16:1(9Z)/16:1(9Z)); enzyme: Phosphatidylethanolamine N-methyltransferase (CHO2); EC 2.1.1.17
2. PE-NMe(16:1(9Z)/16:1(9Z)) + S-Adenosylmethionine => S-Adenosylhomocysteine + Hydrogen Ion + PE-NMe2(16:1(9Z)/16:1(9Z)); enzyme: Phosphatidyl-N-methylethanolamine N-methyltransferase (OPI3); EC 2.1.1.17,2.1.1.71
3. PE-NMe2(16:1(9Z)/16:1(9Z)) + S-Adenosylmethionine => S-Adenosylhomocysteine + Hydrogen Ion + PC(16:1(9Z)/16:1(9Z)); enzyme: Phosphatidyl-N-methylethanolamine N-methyltransferase (OPI3)

## References
PMID 20656373, PMID 11115895, PMID 16246068, PMID 8585325, PMID 2445736, PMID 9169869, PMID 8840504, PMID 8641269